AGORA2 Bifidobacterium longum infantis 157F NC: Nucleotide salvage pathway
Organism: Bifidobacterium longum infantis 157F NC
4 reactions and 3 genes.

1. Adenine Phosphoribosyltransferase (ADPT), EC 2.4.2.7, 2.4.2.8
   Adenine + 5-Phospho-alpha-D-ribose 1-diphosphate → AMP + Diphosphate  (cytosol)
   Genes: 565040.3.peg.1047

2. Guanine Phosphoribosyltransferase (GUAPRT), EC 2.4.2.22, 2.4.2.7, 2.4.2.8
   Guanine + 5-Phospho-alpha-D-ribose 1-diphosphate → GMP + Diphosphate  (cytosol)
   Genes: 565040.3.peg.1687

3. Hypoxanthine Phosphoribosyltransferase (Hypoxanthine) (HXPRT), EC 2.4.2.8
   Hypoxanthine + 5-Phospho-alpha-D-ribose 1-diphosphate → IMP + Diphosphate  (cytosol)
   Genes: 565040.3.peg.1687

4. uracil phosphoribosyltransferase (UPPRT), EC 2.4.2.9
   5-Phospho-alpha-D-ribose 1-diphosphate + uracil → Diphosphate + UMP  (cytosol)
   Genes: 565040.3.peg.1898

Genes: 565040.3.peg.1047, 565040.3.peg.1687, 565040.3.peg.1898